Monoterpenoid biosynthesis in Sulfolobus islandicus (strain Y.G.57.14 / Yellowstone #1)
Subsystem of Path2Models BMID000000141514, a genome-scale metabolic model of Sulfolobus islandicus (strain Y.G.57.14 / Yellowstone #1). It holds 2 reactions.
The model assigns no subsystems; reactions are grouped by the KEGG pathway of their KEGG reaction, so a group may be only a fragment of its pathway. Arrows are two-way because the pipeline did not curate directions.

reaction | equation | compartment | EC | gene rule | PMID
geranyl-diphosphate diphosphate-lyase [(3S)-linalool-forming] | Geranyl diphosphate + H2O <=> diphosphate(3-) + (S)-linalool | intracellular | 4.2.3.-, 4.2.3.25 | - | -
geranyl-diphosphate diphosphate-lyase [(3R)-linalool-forming] | Geranyl diphosphate + H2O <=> diphosphate(3-) + (R)-linalool | intracellular | 4.2.3.26 | - | -